LPL_RA4 (Devlin-Moyer/macaw): genome-scale metabolic model of Lactiplantibacillus plantarum WCFS1
File LPL_RA4.mat in the GitHub repository Devlin-Moyer/macaw.
Automatically generated from KEGG database

The model has 986 reactions, 1090 metabolites and 764 genes. Metabolites by compartment: system 1090.

Subsystems (reactions, genes):
- Reactions with no subsystem: 89, 152
- Purine metabolism: 68, 59
- Pyrimidine metabolism: 58, 41
- Fatty acid biosynthesis: 43, 32
- Glycolysis / Gluconeogenesis: 30, 73
- Cysteine and methionine metabolism: 30, 29
- Galactose metabolism: 23, 34
- Pentose phosphate pathway: 23, 35
- Starch and sucrose metabolism: 22, 71
- Amino sugar and nucleotide sugar metabolism: 22, 28
- Aminoacyl-tRNA biosynthesis: 22, 25
- Phenylalanine, tyrosine and tryptophan biosynthesis: 20, 18
- Fructose and mannose metabolism: 20, 31
- Glycine, serine and threonine metabolism: 19, 36
- Arginine biosynthesis: 18, 22
- Pentose and glucuronate interconversions: 18, 17
- Tyrosine metabolism: 17, 15
- Valine, leucine and isoleucine degradation: 17, 9
- Folate biosynthesis: 16, 12
- One carbon pool by folate: 14, 7
- Thiamine metabolism: 13, 12
- Histidine metabolism: 13, 17
- Arginine and proline metabolism: 12, 8
- Lysine biosynthesis: 12, 18
- Glycerolipid metabolism: 12, 21
- Nicotinate and nicotinamide metabolism: 11, 14
- Pyruvate metabolism: 11, 16
- Propanoate metabolism: 11, 24
- Pantothenate and CoA biosynthesis: 10, 7
- Glyoxylate and dicarboxylate metabolism: 10, 16
- Riboflavin metabolism: 10, 21
- Phenylalanine metabolism: 10, 18
- Alanine, aspartate and glutamate metabolism: 10, 11
- Terpenoid backbone biosynthesis: 10, 9
- Steroid hormone biosynthesis: 10, 12
- Carotenoid biosynthesis: 10, 2
- Ubiquinone and other terpenoid-quinone biosynthesis: 9, 13
- Glycerophospholipid metabolism: 9, 11
- Biotin metabolism: 9, 21
- Selenocompound metabolism: 9, 12
- Butanoate metabolism: 8, 19
- Inositol phosphate metabolism: 7, 8
- Cyanoamino acid metabolism: 7, 2
- Peptidoglycan biosynthesis: 7, 6
- Drug metabolism - other enzymes: 7, 6
- Porphyrin and chlorophyll metabolism: 6, 6
- Chloroalkane and chloroalkene degradation: 6, 12
- Benzoate degradation: 6, 11
- Drug metabolism - cytochrome P450: 6, 8
- Phosphonate and phosphinate metabolism: 5, 35
- Nitrogen metabolism: 5, 17
- Streptomycin biosynthesis: 5, 9
- Tryptophan metabolism: 5, 5
- Monobactam biosynthesis: 5, 5
- Polyketide sugar unit biosynthesis: 5, 7
- Limonene and pinene degradation: 5, 2
- Glutathione metabolism: 4, 6
- Taurine and hypotaurine metabolism: 4, 5
- Citrate cycle (TCA cycle): 4, 11
- beta-Alanine metabolism: 4, 5
- Primary bile acid biosynthesis: 4, 4
- D-Glutamine and D-glutamate metabolism: 3, 3
- D-Alanine metabolism: 3, 6
- Methane metabolism: 3, 4
- Carbon fixation in photosynthetic organisms: 3, 7
- Lysine degradation: 3, 3
- Phenylpropanoid biosynthesis: 3, 2
- Xylene degradation: 3, 1
- Lipoic acid metabolism: 3, 2
- Nitrotoluene degradation: 3, 3
- Steroid degradation: 3, 2
- Valine, leucine and isoleucine biosynthesis: 2, 1
- Sulfur metabolism: 2, 5
- Synthesis and degradation of ketone bodies: 2, 2
- Ascorbate and aldarate metabolism: 2, 5
- Aminobenzoate degradation: 2, 2
- Sphingolipid metabolism: 2, 2
- Penicillin and cephalosporin biosynthesis: 2, 4
- Vitamin B6 metabolism: 2, 2
- Naphthalene degradation: 2, 10
- Metabolism of xenobiotics by cytochrome P450: 2, 8
- Biosynthesis of antibiotics: 2, 11
- Microbial metabolism in diverse environments: 1, 1
- Steroid biosynthesis: 1, 1
- Zeatin biosynthesis: 1, 1
- Biosynthesis of amino acids: 1, 1
- Toluene degradation: 1, 1
- Fatty acid degradation: 1, 8
- Retinol metabolism: 1, 7
- Geraniol degradation: 1, 2
- Caprolactam degradation: 1, 1
- Lipopolysaccharide biosynthesis: 1, 1
- Chlorocyclohexane and chlorobenzene degradation: 1, 1
- Glycosphingolipid biosynthesis - globo and isoglobo series: 1, 1
- Biosynthesis of ansamycins: 1, 4
- Biosynthesis of siderophore group nonribosomal peptides: 1, 2
- Biosynthesis of unsaturated fatty acids: 1, 15
- Styrene degradation: 1, 1
- Insect hormone biosynthesis: 1, 1
- Biosynthesis of secondary metabolites: 1, 6
- Biosynthesis of enediyne antibiotics: 1, 1